Pathway: Nucleotide metabolism - Companilactobacillus heilongjiangensis
KEGG pathway lhi01232
Organism: Companilactobacillus heilongjiangensis (Prokaryotes > Bacteria > Bacilli > Companilactobacillus)
Derived from the reference map by orthology, which does not show that the pathway is active here.
Class: Pathway map

[Guanine ribonucleotide biosynthesis, IMP => GDP,GTP (module M00050, partly present)]
(1) IMP => Xanthosine 5'-phosphate. IMP + NAD+ + H2O <=> Xanthosine 5'-phosphate + NADH + H+ (R01130, EC 1.1.1.205). Catalysed by IMP dehydrogenase: JP39_12280.
(2) Xanthosine 5'-phosphate => GMP. ATP + Xanthosine 5'-phosphate + Ammonia <=> AMP + Diphosphate + GMP (R01230, EC 6.3.5.2). Catalysed by GMP synthase (glutamine-hydrolysing): JP39_11080. Alternatively: ATP + Xanthosine 5'-phosphate + L-Glutamine + H2O <=> AMP + Diphosphate + GMP + L-Glutamate (R01231, EC 6.3.5.2). Catalysed by GMP synthase (glutamine-hydrolysing): JP39_11080.
(3) GMP <=> GDP. ATP + GMP <=> ADP + GDP (R00332, EC 2.7.4.8). Catalysed by guanylate kinase: JP39_06990, JP39_11590.
(4) GDP <=> GTP. Reaction R00330. No gene is listed for this step.

[Deoxyribonucleotide biosynthesis, ADP/GDP/CDP/UDP => dATP/dGTP/dCTP/dUTP (module M00053, partly present)]
(1) ADP => dADP. dADP + Thioredoxin disulfide + H2O <=> Thioredoxin + ADP (R02017, EC 1.17.4.1). Catalysed by ribonucleoside-diphosphate reductase alpha chain: JP39_11620; ribonucleoside-diphosphate reductase beta chain: JP39_11625.
(2) dADP <=> dATP. Reaction R01137. No gene is listed for this step.
(3) New starting compound: GDP => dGDP. dGDP + Thioredoxin disulfide + H2O <=> GDP + Thioredoxin (R02019, EC 1.17.4.1). Catalysed by ribonucleoside-diphosphate reductase alpha chain: JP39_11620; ribonucleoside-diphosphate reductase beta chain: JP39_11625.
(4) dGDP <=> dGTP. Reaction R01857. No gene is listed for this step.
(5) New starting compound: CDP => dCDP. dCDP + Thioredoxin disulfide + H2O <=> Thioredoxin + CDP (R02024, EC 1.17.4.1). Catalysed by ribonucleoside-diphosphate reductase alpha chain: JP39_11620; ribonucleoside-diphosphate reductase beta chain: JP39_11625.
(6) dCDP <=> dCTP. Reaction R02326. No gene is listed for this step.
(7) New starting compound: UDP <=> dUDP. dUDP + Thioredoxin disulfide + H2O <=> Thioredoxin + UDP (R02018, EC 1.17.4.1). Catalysed by ribonucleoside-diphosphate reductase alpha chain: JP39_11620; ribonucleoside-diphosphate reductase beta chain: JP39_11625.
(8) dUDP <=> dUTP. Reaction R02331. No gene is listed for this step.

[Pyrimidine deoxyribonucleotide biosynthesis, UDP => dTTP (module M00938, partly present)]
(1) UDP <=> dUDP. Reaction R02018 (JP39_11620, JP39_11625), as in step 7 of module M00053.
(2) dUDP <=> dUTP. Reaction R02331. No gene is listed for this step.
(3) dUTP => dUMP. dUTP + H2O <=> dUMP + Diphosphate (R02100, EC 3.6.1.23). Catalysed by dUTP diphosphatase: JP39_02395.
(4) dUMP => dTMP. dUMP + 5,10-Methylenetetrahydrofolate <=> Dihydrofolate + dTMP (R02101, EC 2.1.1.45). Catalysed by thymidylate synthase: JP39_05500.
(5) dTMP => dTDP. ATP + dTMP <=> ADP + dTDP (R02094, EC 2.7.4.9). Catalysed by dTMP kinase: JP39_02500.
(6) dTDP <=> dTTP. Reaction R02093. No gene is listed for this step.

[Adenine ribonucleotide biosynthesis, IMP => ADP,ATP (module M00049, partly present)]
(1) IMP => N6-(1,2-Dicarboxyethyl)-AMP. GTP + IMP + L-Aspartate <=> GDP + Orthophosphate + N6-(1,2-Dicarboxyethyl)-AMP (R01135, EC 6.3.4.4). Catalysed by adenylosuccinate synthase: JP39_11740.
(2) N6-(1,2-Dicarboxyethyl)-AMP => AMP. N6-(1,2-Dicarboxyethyl)-AMP <=> Fumarate + AMP (R01083, EC 4.3.2.2). Catalysed by adenylosuccinate lyase: JP39_00150, JP39_08970.
(3) AMP <=> ADP. ATP + AMP <=> 2 ADP (R00127, EC 2.7.4.3). Catalysed by adenylate kinase: JP39_01980.
(4) ADP <=> ATP. Reaction R00331. No gene is listed for this step.

[Pyrimidine ribonucleotide biosynthesis, UMP => UDP/UTP,CDP/CTP (module M00052, partly present)]
(1) UMP <=> UDP. ATP + UMP <=> ADP + UDP (R00158, EC 2.7.4.22). Catalysed by uridylate kinase: pyrH (JP39_06635).
(2) UDP <=> UTP. Reaction R00156. No gene is listed for this step.
(3) UTP => CTP. ATP + UTP + Ammonia <=> ADP + Orthophosphate + CTP (R00571, EC 6.3.4.2). Catalysed by CTP synthase: JP39_01665. Alternatively: ATP + UTP + L-Glutamine + H2O <=> ADP + Orthophosphate + CTP + L-Glutamate (R00573, EC 6.3.4.2). Catalysed by CTP synthase: JP39_01665.
(4) CTP <=> CDP. Reaction R00570. No gene is listed for this step.

[Further reactions]
  Guanine => Xanthine. Guanine + H2O <=> Xanthine + Ammonia (R01676, EC 3.5.4.3). Catalysed by guanine deaminase: JP39_05085, JP39_12255.
  Adenine <=> AMP. AMP + Diphosphate <=> Adenine + 5-Phospho-alpha-D-ribose 1-diphosphate (R00190, EC 2.4.2.7). Catalysed by adenine phosphoribosyltransferase: JP39_06510.
  Hypoxanthine => IMP. IMP + Diphosphate <=> Hypoxanthine + 5-Phospho-alpha-D-ribose 1-diphosphate (R01132, EC 2.4.2.8). Catalysed by hypoxanthine phosphoribosyltransferase: JP39_01770.
  GMP => IMP. IMP + Ammonia + NADP+ <=> GMP + NADPH + H+ (R01134, EC 1.7.1.7). Catalysed by GMP reductase: JP39_07520.
  Guanine => GMP. GMP + Diphosphate <=> Guanine + 5-Phospho-alpha-D-ribose 1-diphosphate (R01229, EC 2.4.2.22, 2.4.2.8). Catalysed by hypoxanthine phosphoribosyltransferase: JP39_01770; xanthine phosphoribosyltransferase: JP39_08980.
  dGMP <=> dGDP. ATP + dGMP <=> ADP + dGDP (R02090, EC 2.7.4.8). Catalysed by guanylate kinase: JP39_06990, JP39_11590.
  Cytosine => Uracil. Cytosine + H2O <=> Uracil + Ammonia (R00974, EC 3.5.4.1). Catalysed by cytosine/creatinine deaminase: JP39_01205.
  Uracil => UMP. UMP + Diphosphate <=> Uracil + 5-Phospho-alpha-D-ribose 1-diphosphate (R00966, EC 2.4.2.9). Catalysed by uracil phosphoribosyltransferase: JP39_04425; pyrimidine operon attenuation protein / uracil phosphoribosyltransferase: JP39_05740.
  CMP <=> CDP. ATP + CMP <=> ADP + CDP (R00512, EC 2.7.4.25). Catalysed by CMP/dCMP kinase: JP39_05435.
  Cytidine => Uridine. Cytidine + H2O <=> Uridine + Ammonia (R01878, EC 3.5.4.5). Catalysed by cytidine deaminase: JP39_05970.
  dUMP => dUDP. ATP + dUMP <=> ADP + dUDP (R02098, EC 2.7.4.9). Catalysed by dTMP kinase: JP39_02500.
  Deoxyuridine => dUMP. ATP + Deoxyuridine <=> ADP + dUMP (R02099, EC 2.7.1.21). Catalysed by thymidine kinase: JP39_04405.
  dCMP <=> dCDP. ATP + dCMP <=> ADP + dCDP (R01665, EC 2.7.4.25). Catalysed by CMP/dCMP kinase: JP39_05435.
  Deoxycytidine => Deoxyuridine. Deoxycytidine + H2O <=> Deoxyuridine + Ammonia (R02485, EC 3.5.4.5). Catalysed by cytidine deaminase: JP39_05970.
  Thymidine => dTMP. ATP + Thymidine <=> ADP + dTMP (R01567, EC 2.7.1.21). Catalysed by thymidine kinase: JP39_04405.
  Xanthine => Xanthosine 5'-phosphate. Xanthosine 5'-phosphate + Diphosphate <=> Xanthine + 5-Phospho-alpha-D-ribose 1-diphosphate (R02142, EC 2.4.2.22, 2.4.2.8). Catalysed by hypoxanthine phosphoribosyltransferase: JP39_01770; xanthine phosphoribosyltransferase: JP39_08980.
  ATP => dATP. dATP + Thioredoxin disulfide + H2O <=> ATP + Thioredoxin (R02014, EC 1.17.4.2). Catalysed by ribonucleoside-triphosphate reductase (thioredoxin): JP39_08335.
  ATP => dATP. ATP + Formate <=> dATP + CO2 + H2O (R11634, EC 1.1.98.6). Catalysed by ribonucleoside-triphosphate reductase (formate): JP39_07655.
  GTP => dGTP. dGTP + Thioredoxin disulfide + H2O <=> GTP + Thioredoxin (R02020, EC 1.17.4.2). Catalysed by ribonucleoside-triphosphate reductase (thioredoxin): JP39_08335.
  GTP => dGTP. GTP + Formate <=> dGTP + CO2 + H2O (R11633, EC 1.1.98.6). Catalysed by ribonucleoside-triphosphate reductase (formate): JP39_07655.
  UTP => dUTP. dUTP + Thioredoxin disulfide + H2O <=> UTP + Thioredoxin (R02023, EC 1.17.4.2). Catalysed by ribonucleoside-triphosphate reductase (thioredoxin): JP39_08335.
  UTP => dUTP. UTP + Formate <=> dUTP + CO2 + H2O (R11635, EC 1.1.98.6). Catalysed by ribonucleoside-triphosphate reductase (formate): JP39_07655.
  CTP => dCTP. dCTP + Thioredoxin disulfide + H2O <=> CTP + Thioredoxin (R02022, EC 1.17.4.2). Catalysed by ribonucleoside-triphosphate reductase (thioredoxin): JP39_08335.
  CTP => dCTP. CTP + Formate <=> dCTP + CO2 + H2O (R11636, EC 1.1.98.6). Catalysed by ribonucleoside-triphosphate reductase (formate): JP39_07655.
  XTP => Xanthosine 5'-phosphate. XTP + H2O <=> Xanthosine 5'-phosphate + Diphosphate (R02720, EC 3.6.1.66). Catalysed by XTP/dITP diphosphohydrolase: JP39_02740.
  dITP => 2'-Deoxyinosine 5'-phosphate. dITP + H2O <=> 2'-Deoxyinosine 5'-phosphate + Diphosphate (R03531, EC 3.6.1.66). Catalysed by XTP/dITP diphosphohydrolase: JP39_02740.
  dAMP <=> dADP. ATP + dAMP <=> ADP + dADP (R01547, EC 2.7.4.3). Catalysed by adenylate kinase: JP39_01980.
